One subsystem of SRR9275445.asm1 (Gibbons-Lab/2021_microbiome_course_data), a genome-scale metabolic model of an organism or community that the file does not name: 8 reactions and 1 gene.
The model file names no subsystems; reactions are grouped by the subsystem or pathway that their identifiers have in BiGG, VMH, KEGG or MetaCyc, so a group may be only a fragment of its pathway.

- H2O + NADH -> (R)-NADHX in the cytosol. NADH hydratase, encoded by k141_42_81 (can also be spontaneous).
- Adenosine 5'-(3-{5-[(2S)-5-carbamoyl-2-hydroxy-3,4-dihydropyridin-1-yl]-5-deoxy-?-D-ribofuranosyl} dihydrogen diphosphate) <-> (R)-NADHX in the cytosol. NADHX epimerase, no gene assigned.
- H2O + NADH -> Adenosine 5'-(3-{5-[(2S)-5-carbamoyl-2-hydroxy-3,4-dihydropyridin-1-yl]-5-deoxy-?-D-ribofuranosyl} dihydrogen diphosphate) in the cytosol. NADH hydratase, encoded by k141_42_81 (can also be spontaneous).
- ADP + Adenosine 5'-(3-{5-[(2S)-5-carbamoyl-2-hydroxy-3,4-dihydropyridin-1-yl]-5-deoxy-?-D-ribofuranosyl} dihydrogen diphosphate) -> AMP + H+ + NADH + Phosphate in the cytosol. NADHX dehydratase, no gene assigned.
- H2O + NADPH -> (R)-NADPHX in the cytosol. NADPH hydratase, encoded by k141_42_81 (can also be spontaneous).
- (R)-NADPHX <-> (S)-NADPHX in the cytosol. NADPHX epimerase, no gene assigned.
- ADP + (S)-NADPHX -> AMP + H+ + NADPH + Phosphate in the cytosol. NADPHX dehydratase, no gene assigned.
- H2O + NADPH -> (S)-NADPHX in the cytosol. NADPH hydratase, encoded by k141_42_81 (can also be spontaneous).

Subsystem: Metabolite Repair